filtered-Reactions.tbl (DriesClose/Validation-PaRMMoSaHN): L-cysteine biosynthesis III (from L-homocysteine)
Organism: an organism or community that the file does not name
6 reactions and 1 gene.

reaction | equation | compartment | EC | gene rule | PMID
rxn00742_c0: L-cystathionine cysteine-lyase (deaminating; 2-oxobutanoate-forming) | H2O + Cystathionine -> NH3 + 2-Oxobutyrate + L-Cysteine | cytosol | 4.4.1.1, 4.2.1.15 | NOEMGP_01710 | -
rxn00566_c0: L-Cysteine hydrogen-sulfide-lyase (deaminating; pyruvate-forming) | H2O + L-Cysteine -> Pyruvate + H+ + NH3 + H2S | cytosol | 4.4.1.1, 4.2.1.15 | NOEMGP_01710 | -
rxn01735_c0: L-Cystine L-Cysteine-lyase (deaminating) | H2O + L-Cystine <-> Pyruvate + NH3 + Thiocysteine | cytosol | 4.4.1.1, 4.2.1.15 | NOEMGP_01710 | -
rxn03263_c0: Selenomethionine methanethiol-lyase (deaminating) | H2O + Selenomethionine <-> NH3 + 2-Oxobutyrate + Methaneselenol | cytosol | 4.4.1.11 | NOEMGP_01710 | -
rxn03374_c0: Selenocystathionine Lysteine-lyase (deaminating) | H2O + Selenocystathionine <-> NH3 + 2-Oxobutyrate + Selenocysteine | cytosol | 4.4.1.1, 4.2.1.15 | NOEMGP_01710 | -
rxn14167_c0: 2-Aminobut-2-enoate aminohydrolase (spontaneous) | H2O + 2-Aminobut-2-enoate -> NH3 + 2-Oxobutyrate | cytosol | 4.4.1.2 | NOEMGP_01710 | -